Pathway: Glycerolipid metabolism - Escherichia coli ATCC 8739
KEGG pathway ecl00561
Organism: Escherichia coli ATCC 8739 (Prokaryotes > Bacteria > Enterobacteria > Escherichia)
The steps and any description are KEGG's general ones. This genome's genes are matched to them by orthology.
Class: Metabolism > Lipid metabolism

Reactions
  sn-Glycerol 3-phosphate => 1-Acyl-sn-glycerol 3-phosphate. sn-Glycerol 3-phosphate + Acyl-CoA <=> 1-Acyl-sn-glycerol 3-phosphate + CoA (R00851, EC 2.3.1.15). Catalysed by glycerol-3-phosphate O-acyltransferase: EcolC_3987.
  1-Acyl-sn-glycerol 3-phosphate => Phosphatidate. Phosphatidate + CoA <=> 1-Acyl-sn-glycerol 3-phosphate + Acyl-CoA (R02241, EC 2.3.1.51). Catalysed by 1-acyl-sn-glycerol-3-phosphate acyltransferase: EcolC_0679.
  Glycerol => sn-Glycerol 3-phosphate. ATP + Glycerol <=> ADP + sn-Glycerol 3-phosphate (R00847, EC 2.7.1.30). Catalysed by glycerol kinase: EcolC_4092.
  Acyl phosphate + sn-Glycerol 3-phosphate => 1-Acyl-sn-glycerol 3-phosphate. Acyl phosphate + sn-Glycerol 3-phosphate <=> 1-Acyl-sn-glycerol 3-phosphate + Orthophosphate (R12241, EC 2.3.1.275). Catalysed by acyl phosphate:glycerol-3-phosphate acyltransferase: EcolC_0640.
  1,2-Diacyl-sn-glycerol => Phosphatidate. ATP + 1,2-Diacyl-sn-glycerol <=> ADP + Phosphatidate (R02240, EC 2.7.1.107). Catalysed by diacylglycerol kinase (ATP): EcolC_3986.
  Digalactosyl-diacylglycerol => 1,2-Diacyl-3-beta-D-galactosyl-sn-glycerol. Digalactosyl-diacylglycerol + H2O <=> 1,2-Diacyl-3-beta-D-galactosyl-sn-glycerol + D-Galactose (R04470, EC 3.2.1.22). Catalysed by alpha-galactosidase: EcolC_3908.
  Glycerol <=> Glycerone. Glycerol + NAD+ <=> Glycerone + NADH + H+ (R01034, EC 1.1.1.6). Catalysed by glycerol dehydrogenase: EcolC_4070.
  Glycerone => Glycerone phosphate. Phosphoenolpyruvate + Glycerone <=> Pyruvate + Glycerone phosphate (R01012, EC 2.7.1.121). Catalysed by phosphoenolpyruvate---glycerone phosphotransferase subunit DhaK: EcolC_2426; phosphoenolpyruvate---glycerone phosphotransferase subunit DhaL: EcolC_2427; phosphoenolpyruvate---glycerone phosphotransferase subunit DhaM: EcolC_2428.
  D-Glycerate => 2-Phospho-D-glycerate. D-Glycerate + ATP <=> 2-Phospho-D-glycerate + ADP (R08572, EC 2.7.1.165). Catalysed by glycerate 2-kinase: EcolC_0576, EcolC_3109.
  Glycerol <=> D-Glyceraldehyde. Glycerol + NADP+ <=> D-Glyceraldehyde + NADPH + H+ (R01041, EC 1.1.1.2). Catalysed by alcohol dehydrogenase (NADP+): EcolC_3298.
  Acyl-[acyl-carrier protein] => Acyl phosphate. Acyl-[acyl-carrier protein] + Orthophosphate <=> Acyl phosphate + Acyl-carrier protein (R12240, EC 2.3.1.274). Catalysed by phosphate acyltransferase: EcolC_2511.
